374_genome (pavan-kumar-s/community_modelling): bile acids epimerization
Organism: an organism or community that the file does not name
6 reactions and 2 genes.

- NADP + Cholate <-> H+ + NADPH + 3alpha,7alpha-Dihydroxy-12-oxo-5beta-cholanate in the cytosol. 3alpha,7alpha,12alpha-trihydroxy-5beta-cholanate:NADP+ 12-oxidoreductase (EC 1.1.1.176), encoded by NODE_1_595088_595885.
- NAD + Lithocholate <-> H+ + NADH + 3-Oxo-5beta-cholanate in the cytosol. 3alpha-Hydroxy-5beta-cholanate:NAD+ oxidoreductase (EC 1.1.1.52), encoded by NODE_2_415288_416919.
- NAD + Cholate <-> H+ + NADH + (5beta,7alpha,12alpha)-7,12-dihydroxy-3-oxocholan-24-oate in the cytosol. 3,7,12-trioxo-5beta-cholanate dehydrogenase (EC 1.1.1.52), encoded by NODE_2_415288_416919.
- NAD + Deoxycholate <-> H+ + NADH + (5beta,12alpha)-12-hydroxy-3-oxocholan-24-oate in the cytosol. 3alpha-hydroxycholanate dehydrogenase (NAD+) utilizing DCA (EC 1.1.1.52), encoded by NODE_2_415288_416919.
- NAD [cytosol] + Cholate [extracellular space] <-> H+ [cytosol] + NADH [cytosol] + 3alpha,7alpha-Dihydroxy-12-oxo-5beta-cholanate [extracellular space]. 12-alpha hydroxysteroid dehydrogenase, NAD+ dependent (EC 1.1.1.176), encoded by NODE_1_595088_595885.
- NAD [cytosol] + Cholate [extracellular space] <-> H+ [cytosol] + NADH [cytosol] + (5beta,7alpha,12alpha)-7,12-dihydroxy-3-oxocholan-24-oate [extracellular space]. 3-alpha hydroxysteroid dehydrogenase, NAD+ dependent (EC 1.1.1.52), encoded by NODE_2_415288_416919.

Genes: NODE_1_595088_595885, NODE_2_415288_416919